L-proline biosynthesis I in Phenylobacterium zucineum
Subsystem of Phenylobacterium-zucineum (paromita98/RECONSTRUCTION-OF-GENOME-SCALE-METABOLIC-MODEL), a genome-scale metabolic model of Phenylobacterium zucineum. It holds 9 reactions and 2 genes.

reaction | equation | compartment | EC | gene rule | PMID
ATP:L-glutamate 5-phosphotransferase | ATP + L-Glutamate <=> ADP + L-Glutamyl 5-phosphate | cytosol | 2.7.2.11 | NC_011144_1_254503_253418 | -
L-glutamate-5-semialdehyde:NADP+ 5-oxidoreductase (phosphorylating) | H+ + NADPH + L-Glutamyl 5-phosphate => Phosphate + NADP + L-Glutamate5-semialdehyde | cytosol | 1.2.1.41 | - | -
L-glutamate 5-semialdehyde dehydratase (spontaneous) | L-Glutamate5-semialdehyde => H+ + H2O + 1-Pyrroline-5-carboxylate | cytosol | - | - | -
L-Proline:NAD+ 5-oxidoreductase | 2 H+ + NADH + 1-Pyrroline-5-carboxylate => NAD + L-Proline | cytosol | 1.5.1.2 | - | -
proline oxidase | L-Proline + Ubiquinone-8 => H+ + 1-Pyrroline-5-carboxylate + Ubiquinol-8 | cytosol | 1.5.5.2 | NC_011144_1_338155_341175 | -
L-Proline:NADP+ 5-oxidoreductase | 2 H+ + NADPH + 1-Pyrroline-5-carboxylate => NADP + L-Proline | cytosol | 1.5.1.2 | - | -
trans-4-Hydroxy-L-proline:NAD+ 5-oxidoreductase | NAD + trans-4-Hydroxy-L-proline => 2 H+ + NADH + 3-Hydroxy-L-1-pyrroline-5-carboxylate | cytosol | 1.5.1.2 | - | -
trans-4-Hydroxy-L-proline:NADP+ 5-oxidoreductase | NADP + trans-4-Hydroxy-L-proline => 2 H+ + NADPH + 3-Hydroxy-L-1-pyrroline-5-carboxylate | cytosol | 1.5.1.2 | - | -
(S)-4-Amino-5-oxopentanoate:NADP+ 5-oxidoreductase | NADPH + L-Glutamyl 1-phosphate => Phosphate + NADP + L-Glutamate1-semialdehyde | cytosol | 1.2.1.41 | - | -